Lactobacillus sp. UBA5813 (Tjmoutinho/Lactobacillus): Glyoxylate and dicarboxylate metabolism
Organism: Lactobacillus sp. UBA5813
4 reactions and 5 genes.
The model file names no subsystems; reactions are grouped by the subsystem or pathway that their identifiers have in BiGG, VMH, KEGG or MetaCyc, so a group may be only a fragment of its pathway.

1. Glycolate:NADP+ oxidoreductase (rxn00324_c), EC 1.1.1.26, 1.1.1.79
   NADP + Glycolate <-> NADPH + Glyoxalate + H+  (cytosol)
   Genes: 1946729_._3_._peg_._1510 and 1946729_._3_._peg_._1510

2. Glycolate:NAD+ oxidoreductase (rxn00512_c), EC 1.1.1.26, 1.1.1.29, 1.1.99.14
   NAD + Glycolate <-> NADH + Glyoxalate + H+  (cytosol)
   Genes: (1946729_._3_._peg_._1510 and 1946729_._3_._peg_._1510) or 1946729_._3_._peg_._1510

3. glycine synthase (rxn00908_c), EC 1.4.4.2, 1.8.1.4, 2.1.2.10
   NAD + Glycine + Tetrahydrofolate <-> NADH + CO2 + NH3 + 5-10-Methylenetetrahydrofolate  (cytosol)
   Genes: 1946729_._3_._peg_._809

4. hydroxypyruvate carboxy-lyase (glycolaldehyde-forming) (rxn01014_c), EC 4.1.1.40
   H+ + Hydroxypyruvate <-> CO2 + Glycolaldehyde  (cytosol)
   Genes: 1946729_._3_._peg_._1642 or 1946729_._3_._peg_._1643 or 1946729_._3_._peg_._1644